Alanine, aspartate and glutamate metabolism in Lactiplantibacillus plantarum
Subsystem of Lactobacillus plantarum strain Lp1610 (Tjmoutinho/Lactobacillus), a genome-scale metabolic model of Lactiplantibacillus plantarum. It holds 14 reactions and 20 genes.
The model file names no subsystems; reactions are grouped by the subsystem or pathway that their identifiers have in BiGG, VMH, KEGG or MetaCyc, so a group may be only a fragment of its pathway.

1. Succinate-semialdehyde:NADP+ oxidoreductase (rxn00509_c), EC 1.2.1.16, 1.2.1.79
   H2O + NADP + 4-Oxobutanoate → NADPH + Succinate + 2 H+  (cytosol)
   Genes: 1590_._180_._peg_._2100

2. N-Acetyl-L-aspartate amidohydrolase (rxn00345_c), EC 3.5.1.15
   H2O + N-Acetyl-L-aspartate ⇌ Acetate + L-Aspartate  (cytosol)
   Genes: 1590_._180_._peg_._751

3. L-aspartate:L-glutamine amido-ligase (AMP-forming) (rxn00416_c), EC 6.3.5.4
   H2O + ATP + L-Aspartate + L-Glutamine → PPi + AMP + L-Glutamate + 2 H+ + L-Asparagine  (cytosol)
   Genes: 1590_._180_._peg_._2106 or 1590_._180_._peg_._2430

4. L-Glutamate:ammonia ligase (ADP-forming) (rxn00187_c), EC 6.3.1.2
   ATP + NH3 + L-Glutamate → ADP + Phosphate + L-Glutamine + H+  (cytosol)
   Genes: 1590_._180_._peg_._116

5. L-Glutamate:NADP+ oxidoreductase (deaminating) (rxn00184_c), EC 1.4.1.3, 1.4.1.4
   H2O + NADP + L-Glutamate ⇌ NADPH + NH3 + 2-Oxoglutarate + H+  (cytosol)
   Genes: 1590_._180_._peg_._2713

6. L-Aspartate:2-oxoglutarate aminotransferase (rxn00260_c), EC 2.6.1.1
   2-Oxoglutarate + L-Aspartate ⇌ L-Glutamate + Oxaloacetate  (cytosol)
   Genes: 1590_._180_._peg_._1156 or 1590_._180_._peg_._2527 or 1590_._180_._peg_._2585 or 1590_._180_._peg_._2586 or 1590_._180_._peg_._260 or 1590_._180_._peg_._718 or 1590_._180_._peg_._720

7. L-glutamate 1-carboxy-lyase (4-aminobutanoate-forming) (rxn00194_c), EC 4.1.1.15
   L-Glutamate + H+ → CO2 + GABA  (cytosol)
   Genes: 1590_._180_._peg_._1852

8. L-Asparagine amidohydrolase (rxn00342_c), EC 3.5.1.1, 3.5.1.38
   H2O + L-Asparagine → NH3 + L-Aspartate  (cytosol)
   Genes: 1590_._180_._peg_._2630

9. L-Aspartate:ammonia ligase (AMP-forming) (rxn00340_c), EC 6.3.1.1, 6.3.5.4
   ATP + NH3 + L-Aspartate → PPi + AMP + 2 H+ + L-Asparagine  (cytosol)
   Genes: 1590_._180_._peg_._2450

10. L-Citrulline:L-aspartate ligase (AMP-forming) (rxn01434_c), EC 6.3.4.5
   ATP + L-Aspartate + Citrulline ⇌ PPi + AMP + 2 H+ + L-Argininosuccinate  (cytosol)
   Genes: 1590_._180_._peg_._3040

11. 2-(Nomega-L-arginino)succinate arginine-lyase (fumarate-forming) (rxn00802_c), EC 4.3.2.1
   L-Argininosuccinate ⇌ L-Arginine + Fumarate  (cytosol)
   Genes: 1590_._180_._peg_._3041

12. L-Aspartate ammonia-lyase (rxn00347_c), EC 3.5.1.38, 4.3.1.1
   L-Aspartate ⇌ NH3 + Fumarate  (cytosol)
   Genes: 1590_._180_._peg_._2326

13. Succinate-semialdehyde:NAD+ oxidoreductase (rxn00508_c), EC 1.2.1.16, 1.2.1.24
   H2O + NAD + 4-Oxobutanoate → NADH + Succinate + 2 H+  (cytosol)
   Genes: 1590_._180_._peg_._2100

14. Carbon-dioxide:ammonia ligase (ADP-forming,carbamate-phosphorylating) (rxn00113_c), EC 6.3.4.16, 6.3.4.16-
   H2O + 2 ATP + CO2 + NH3 ⇌ 2 ADP + Phosphate + 3 H+ + Carbamoylphosphate  (cytosol)
   Genes: 1590_._180_._peg_._1257